Thiamine metabolism in Odoribacter splanchnicus
Subsystem of 28118.6 (emmamglass/Bacterial_Pathogens_GENRE_Database), a genome-scale metabolic model of Odoribacter splanchnicus. It holds 9 reactions and 12 genes.
The model file names no subsystems; reactions are grouped by the subsystem or pathway that their identifiers have in BiGG, VMH, KEGG or MetaCyc, so a group may be only a fragment of its pathway.
The model names genes by KEGG entries, such as peo:AS203_08770. These are probably homologs, not this organism's own genes.

- Toxopyrimidine + ATP <=> H+ + ADP + 4-Amino-5-phosphomethyl-2-methylpyrimidine in the cytosol. Hydroxymethylpyrimidine Kinase (Phosphorylating) (EC 2.7.1.49), encoded by peo:AS203_08770 or poc:NCTC13071_01764 or pru:PRU_2766 or pje:CRM71_07580 or osp:Odosp_0632.
- ATP + 4-Amino-5-phosphomethyl-2-methylpyrimidine <=> ADP + 4-Amino-2-methyl-5-diphosphomethylpyrimidine in the cytosol. Hydroxymethylpyrimidine Phosphokinase (EC 2.7.4.7), encoded by peo:AS203_08770 or poc:NCTC13071_01764 or pru:PRU_2766 or pje:CRM71_07580 or osp:Odosp_0632.
- 4-Methyl-5--2-phosphoethyl-thiazole + H+ + 4-Amino-2-methyl-5-diphosphomethylpyrimidine <=> PPi + Thiamine phosphate in the cytosol. Tmp-Ppase (EC 2.5.1.3), encoded by osp:Odosp_0632.
- Thiamine phosphate + H2O => Thiamin + Phosphate + H+ in the cytosol. Rxnqt-4191.D (EC 3.1.3.-, 3.1.3.100, 3.1.3.2), encoded by psuu:Psuf_007680 or osp:Odosp_2519 or osp:Odosp_1657.
- ATP + Thiamin <=> AMP + TPP + H+ in the cytosol. Thiamine Pyrophosphokinase (EC 2.7.6.2), encoded by osp:Odosp_1081.
- TPP + H2O <=> Phosphate + H+ + Thiamine phosphate in the cytosol. Thiamin Diphosphate Phosphohydrolase (EC 3.6.1.15), encoded by psuu:Psuf_007680 or osp:Odosp_2519.
- ATP + Thiamine phosphate => ADP + TPP in the cytosol. ATP:thiamin-phosphate phosphotransferase (EC 2.7.4.16), encoded by osp:Odosp_3268.
- Toxopyrimidine => AIR in the cytosol. rxn02485, encoded by osp:Odosp_0633.
- Pyruvate + H+ + Glyceraldehyde3-phosphate => CO2 + 1-deoxy-D-xylulose5-phosphate in the cytosol. 1-Deoxy-D-Xylulose-5-Phosphate Synthase (EC 2.2.1.7), encoded by osp:Odosp_2705.

Genes: peo:AS203_08770, poc:NCTC13071_01764, pru:PRU_2766, pje:CRM71_07580, osp:Odosp_0632, psuu:Psuf_007680, osp:Odosp_2519, osp:Odosp_1657, osp:Odosp_1081, osp:Odosp_0633, osp:Odosp_2705, osp:Odosp_3268